Biosynthesis of amino acids - Gemella sanguinis
KEGG pathway gsa01230
Organism: Gemella sanguinis (Prokaryotes > Bacteria > Bacilli > Gemella)
Genes are placed on KEGG's reference pathway by orthology. The organism may not use every step.
Only part of this genome's gene assignments is listed here.
Class: Pathway map

[Glycolysis, core module involving three-carbon compounds (module M00002, complete in this genome)]
(1) Glycerone phosphate <=> D-Glyceraldehyde 3-phosphate. D-Glyceraldehyde 3-phosphate <=> Glycerone phosphate (R01015, EC 5.3.1.1). Catalysed by triosephosphate isomerase (TIM): FOC50_02725.
(2) D-Glyceraldehyde 3-phosphate <=> 3-Phospho-D-glyceroyl phosphate. D-Glyceraldehyde 3-phosphate + Orthophosphate + NAD+ <=> 3-Phospho-D-glyceroyl phosphate + NADH + H+ (R01061, EC 1.2.1.12). Catalysed by glyceraldehyde 3-phosphate dehydrogenase (phosphorylating): gap (FOC50_02735), gap (FOC50_05980).
(3) 3-Phospho-D-glyceroyl phosphate <=> 3-Phospho-D-glycerate. ATP + 3-Phospho-D-glycerate <=> ADP + 3-Phospho-D-glyceroyl phosphate (R01512, EC 2.7.2.3). Catalysed by phosphoglycerate kinase: pgk (FOC50_02730).
(4) 3-Phospho-D-glycerate <=> 2-Phospho-D-glycerate. 2-Phospho-D-glycerate <=> 3-Phospho-D-glycerate (R01518, EC 5.4.2.11). Catalysed by 2,3-bisphosphoglycerate-dependent phosphoglycerate mutase: gpmA (FOC50_08450).
(5) 2-Phospho-D-glycerate <=> Phosphoenolpyruvate. Reaction R00658.
(6) Phosphoenolpyruvate => Pyruvate. Reaction R00200.

[Pentose phosphate pathway, non-oxidative phase, fructose-6P => ribose-5P (module M00007, complete in this genome)]
(1) D-Fructose 6-phosphate + D-Glyceraldehyde 3-phosphate <=> D-Erythrose 4-phosphate + D-Xylulose 5-phosphate (R01067, EC 2.2.1.1). Catalysed by transketolase: tkt (FOC50_08070).
(2) D-Erythrose 4-phosphate + D-Fructose 6-phosphate <=> Sedoheptulose 7-phosphate + D-Glyceraldehyde 3-phosphate. Sedoheptulose 7-phosphate + D-Glyceraldehyde 3-phosphate <=> D-Erythrose 4-phosphate + D-Fructose 6-phosphate (R08575, EC 2.2.1.2). Catalysed by transaldolase: fsa (FOC50_02180).
(3) Sedoheptulose 7-phosphate + D-Glyceraldehyde 3-phosphate <=> D-Ribose 5-phosphate + D-Xylulose 5-phosphate (R01641, EC 2.2.1.1). Catalysed by transketolase: tkt.
(4) D-Xylulose 5-phosphate <=> D-Ribulose 5-phosphate. Reaction R01529.
(5) D-Ribulose 5-phosphate <=> D-Ribose 5-phosphate. D-Ribose 5-phosphate <=> D-Ribulose 5-phosphate (R01056, EC 5.3.1.6). Catalysed by ribose 5-phosphate isomerase A: rpiA (FOC50_05420).

[Cysteine biosynthesis, serine => cysteine (module M00021, complete in this genome)]
(1) L-Serine => O-Acetyl-L-serine. L-Serine + Acetyl-CoA <=> O-Acetyl-L-serine + CoA (R00586, EC 2.3.1.30). Catalysed by serine O-acetyltransferase: cysE (FOC50_05470).
(2) O-Acetyl-L-serine + Hydrogen sulfide => L-Cysteine. O-Acetyl-L-serine + Hydrogen sulfide <=> L-Cysteine + Acetate (R00897, EC 2.5.1.47). Catalysed by cysteine synthase: cysK (FOC50_05465).

[Methionine biosynthesis, aspartate => homoserine => methionine (module M00017, partly present)]
(1) L-Aspartate => 4-Phospho-L-aspartate. Reaction R00480.
(2) 4-Phospho-L-aspartate => L-Aspartate 4-semialdehyde. L-Aspartate 4-semialdehyde + Orthophosphate + NADP+ <=> 4-Phospho-L-aspartate + NADPH + H+ (R02291, EC 1.2.1.11). Catalysed by aspartate-semialdehyde dehydrogenase: asd (FOC50_06715).
(3) L-Aspartate 4-semialdehyde => L-Homoserine. L-Homoserine + NAD+ <=> L-Aspartate 4-semialdehyde + NADH + H+ (R01773, EC 1.1.1.3). Catalysed by homoserine dehydrogenase: FOC50_06730. Alternatively: L-Homoserine + NADP+ <=> L-Aspartate 4-semialdehyde + NADPH + H+ (R01775, EC 1.1.1.3). Catalysed by homoserine dehydrogenase: FOC50_06730.
(4) L-Homoserine => O-Succinyl-L-homoserine. Succinyl-CoA + L-Homoserine <=> CoA + O-Succinyl-L-homoserine (R01777, EC 2.3.1.46). Catalysed by homoserine O-succinyltransferase/O-acetyltransferase: metA (FOC50_06305).
(5) O-Succinyl-L-homoserine => L-Cystathionine. Reaction R03260.
(6) From the product of step 3: L-Homoserine => O-Phospho-L-homoserine. Reaction R01771.
(7) O-Phospho-L-homoserine => L-Cystathionine. Reaction R13363.
(8) L-Cystathionine => L-Homocysteine. L-Cystathionine + H2O <=> L-Homocysteine + Ammonia + Pyruvate (R01286, EC 4.4.1.13). Catalysed by cysteine-S-conjugate beta-lyase: FOC50_07735.
(9) L-Homocysteine => L-Methionine. Reaction R00946 or R04405.

[Formaldehyde assimilation, ribulose monophosphate pathway (module M00345, partly present)]
(1) D-Ribulose 5-phosphate + Formaldehyde <=> D-arabino-Hex-3-ulose 6-phosphate. Reaction R05338.
(2) D-arabino-Hex-3-ulose 6-phosphate <=> D-Fructose 6-phosphate. Reaction R05339.
(3) D-Fructose 6-phosphate <=> D-Fructose 1,6-bisphosphate. ATP + D-Fructose 6-phosphate <=> ADP + D-Fructose 1,6-bisphosphate (R00756, EC 2.7.1.11). Catalysed by 6-phosphofructokinase 1: pfkA (FOC50_04905).
(4) D-Fructose 1,6-bisphosphate <=> D-Glyceraldehyde 3-phosphate. D-Fructose 1,6-bisphosphate <=> Glycerone phosphate + D-Glyceraldehyde 3-phosphate (R01068, EC 4.1.2.13). Catalysed by fructose-bisphosphate aldolase, class II: fba (FOC50_00130).

[Further reactions]
- 2,3,4,5-Tetrahydrodipicolinate => N-Acetyl-L-2-amino-6-oxopimelate. 2,3,4,5-Tetrahydrodipicolinate + Acetyl-CoA + H2O <=> N-Acetyl-L-2-amino-6-oxopimelate + CoA (R04364, EC 2.3.1.89). Catalysed by tetrahydrodipicolinate N-acetyltransferase: dapD (FOC50_06245).
- meso-2,6-Diaminoheptanedioate => L-Lysine. meso-2,6-Diaminoheptanedioate <=> L-Lysine + CO2 (R00451, EC 4.1.1.20). Catalysed by diaminopimelate decarboxylase: lysA (FOC50_06230).
- N-Succinyl-LL-2,6-diaminoheptanedioate => LL-2,6-Diaminoheptanedioate. N-Succinyl-LL-2,6-diaminoheptanedioate + H2O <=> Succinate + LL-2,6-Diaminoheptanedioate (R02734, EC 3.5.1.18). Catalysed by succinyl-diaminopimelate desuccinylase: pepV (FOC50_07220).
- S-Adenosyl-L-homocysteine => S-Ribosyl-L-homocysteine. S-Adenosyl-L-homocysteine + H2O <=> S-Ribosyl-L-homocysteine + Adenine (R00194, EC 3.2.2.9). Catalysed by adenosylhomocysteine nucleosidase: mtnN (FOC50_05780).
- S-Ribosyl-L-homocysteine => L-Homocysteine. S-Ribosyl-L-homocysteine <=> (S)-4,5-Dihydroxypentane-2,3-dione + L-Homocysteine (R01291, EC 4.4.1.21). Catalysed by S-ribosylhomocysteine lyase: FOC50_01145.
- Indoleglycerol phosphate => L-Tryptophan. L-Serine + Indoleglycerol phosphate <=> L-Tryptophan + D-Glyceraldehyde 3-phosphate + H2O (R02722, EC 4.2.1.20). Catalysed by tryptophan synthase beta chain: trpB (FOC50_03835).
- O-Phospho-L-homoserine => L-Threonine. O-Phospho-L-homoserine + H2O <=> L-Threonine + Orthophosphate (R01466, EC 4.2.3.1). Catalysed by threonine synthase: FOC50_06725.
- (S)-1-Pyrroline-5-carboxylate => L-Proline. L-Proline + NADP+ <=> (S)-1-Pyrroline-5-carboxylate + NADPH + H+ (R01251, EC 1.5.1.2). Catalysed by pyrroline-5-carboxylate reductase: proC (FOC50_04845).
- L-Glutamate => L-Glutamine. ATP + L-Glutamate + Ammonia <=> ADP + Orthophosphate + L-Glutamine (R00253, EC 6.3.1.2). Catalysed by glutamine synthetase: glnA (FOC50_07195).
- L-Serine => Pyruvate. L-Serine <=> Pyruvate + Ammonia (R00220, EC 4.3.1.17). Catalysed by L-serine dehydratase: sdaAA (FOC50_00980), sdaAB (FOC50_00985).
- (S)-1-Pyrroline-5-carboxylate => L-Proline. L-Proline + NAD+ <=> (S)-1-Pyrroline-5-carboxylate + NADH + H+ (R01248, EC 1.5.1.2). Catalysed by pyrroline-5-carboxylate reductase: proC.
- O-Phospho-L-serine => L-Cysteine. O-Phospho-L-serine + Hydrogen sulfide <=> L-Cysteine + Orthophosphate (R07274, EC 2.5.1.47). Catalysed by cysteine synthase: cysK.

[Modules complete in this genome]
- Cysteine biosynthesis, serine => cysteine (M00021)
- Glycolysis, core module involving three-carbon compounds (M00002)
- Pentose phosphate pathway, non-oxidative phase, fructose-6P => ribose-5P (M00007)
